Fructose and mannose metabolism in Salmonella enterica subsp enterica serovar Enteritidis str 596866 22
Subsystem of AGORA2 Salmonella enterica subsp enterica serovar Enteritidis str 596866 22, a genome-scale metabolic model of Salmonella enterica subsp enterica serovar Enteritidis str 596866 22, version 2.01. It holds 19 reactions and 20 genes.

reaction | equation | compartment | EC | gene rule | PMID
FBA2: D-Fructose 1-Phosphate D-Glyceraldehyde-3-Phosphate-Lyase | D-Fructose 1-phosphate <-> Dihydroxyacetone phosphate + D-Glyceraldehyde | cytosol | 4.1.2.13 | SEEE6622_RS30040 | -
FCLPA: L-fuculose 1-phosphate aldolase | L-Fuculose 1-phosphate <-> Dihydroxyacetone phosphate + (S)-lactaldehyde | cytosol | 4.1.2.17 | SEEE6622_RS30515 | -
RMPA: Rhamnulose-1-phosphate aldolase | L-Rhamnulose 1-phosphate <-> Dihydroxyacetone phosphate + (S)-lactaldehyde | cytosol | 4.1.2.19 | SEEE6622_RS25240 | -
FCI: L-fucose isomerase | L-fucose <-> L-fuculose | cytosol | 5.3.1.25 | SEEE6622_RS30505 | -
FCLK: L-fuculokinase | ATP + L-fuculose -> ADP + L-Fuculose 1-phosphate + H+ | cytosol | 2.7.1.51 | SEEE6622_RS30500 | -
HEX4: Hexokinase (D-Mannose:ATP) | ATP + D-Mannose -> ADP + H+ + D-Mannose 6-phosphate | cytosol | 2.7.1.1, 2.7.1.7 | - | -
MAN6PI: Mannose-6-Phosphate Isomerase | D-Mannose 6-phosphate <-> D-Fructose 6-phosphate | cytosol | 5.3.1.8 | SEEE6622_RS45850 or SEEE6622_RS25110 or SEEE6622_RS39585 or SEEE6622_RS39475 | -
M1PD: mannitol-1-phosphate 5-dehydrogenase | D-Mannitol 1-phosphate + NAD+ <-> D-Fructose 6-phosphate + H+ + NADH | cytosol | 1.1.1.17 | SEEE6622_RS41410 | -
SBTPD: sorbitol-6-phosphate dehydrogenase | NAD+ + D-Sorbitol 6-phosphate <-> D-Fructose 6-phosphate + H+ + NADH | cytosol | 1.1.1.140 | SEEE6622_RS31220 | -
PMANM: Phosphomannomutase | D-Mannose 1-phosphate <-> D-Mannose 6-phosphate | cytosol | 5.4.2.8 | SEEE6622_RS39580 or SEEE6622_RS39470 | -
MAN1PT2: Mannose-1-Phosphate Guanylyltransferase (GDP) | GDP + H+ + D-Mannose 1-phosphate -> GDP-alpha-D-mannose(2-) + phosphate | cytosol | 2.7.7.22 | SEEE6622_RS39475 or SEEE6622_RS39585 | -
GMAND: GDP-D-Mannose Dehydratase | GDP-alpha-D-mannose(2-) -> GDP-4-dehydro-6-deoxy-alpha-D-mannose(2-) + H2O | cytosol | 4.2.1.47 | SEEE6622_RS39605 | -
GFUCS: GDP-L-Fucose Synthase | GDP-4-dehydro-6-deoxy-alpha-D-mannose(2-) + H+ + NADPH -> GDP-L-fucose(2-) + NADP+ | cytosol | 1.1.1.271 | SEEE6622_RS39600 | -
MANA4: Alpha-galactosidase (EC 3.2.1.22) | H2O + mannotriose (beta-1,4) <-> D-Galactose + Melibiose | cytosol | 3.2.1.22 | SEEE6622_RS33755 | -
RMI: L-rhamnose isomerase | L-Rhamnose <-> L-Rhamnulose | cytosol | 5.3.1.14 | SEEE6622_RS25235 | -
RMK: rhamnulokinase | ATP + L-Rhamnulose -> ADP + H+ + L-Rhamnulose 1-phosphate | cytosol | 2.7.1.5 | SEEE6622_RS25230 | -
SBTD_D2: D-Sorbitol Dehydrogenase (D-Fructose Producing) | NAD+ + D-glucitol -> D-Fructose + H+ + NADH | cytosol | 1.1.1.14, 1.1.1.15 | - | -
HEX7: Hexokinase (D-Fructose:ATP) | ATP + D-Fructose -> ADP + D-Fructose 6-phosphate + H+ | cytosol | 2.7.1.1, 2.7.1.4 | SEEE6622_RS25130 | -
XYLI2: xylose isomerase | D-glucose <-> D-Fructose | cytosol | 5.3.1.5 | SEEE6622_RS41285 | -

Genes: SEEE6622_RS30040, SEEE6622_RS30505, SEEE6622_RS30500, SEEE6622_RS30515, SEEE6622_RS39600, SEEE6622_RS39605, SEEE6622_RS25130, SEEE6622_RS41410, SEEE6622_RS39475, SEEE6622_RS39585, SEEE6622_RS45850, SEEE6622_RS25110, SEEE6622_RS33755, SEEE6622_RS39580, SEEE6622_RS39470, SEEE6622_RS25235, SEEE6622_RS25230, SEEE6622_RS25240, SEEE6622_RS31220, SEEE6622_RS41285